Homologous recombination - Enterobacter cloacae ECNIH2
KEGG pathway ecle03440
Organism: Enterobacter cloacae ECNIH2 (Prokaryotes > Bacteria > Enterobacteria > Enterobacter)
The steps and any description are KEGG's general ones. This genome's genes are matched to them by orthology.
Class: Genetic Information Processing > Replication and repair

Genes
* ECNIH2_18770: ssDNA exonuclease RecJ [K07462; EC 3.1.-.-]
* ECNIH2_02515: single-stranded DNA-binding protein [K03111]
* ECNIH2_14545: single-stranded DNA-binding protein [K03111]
* ECNIH2_24170: single-stranded DNA-binding protein [K03111]
* recF (ECNIH2_00220): recombination protein F [K03629]
* recO (ECNIH2_17100): DNA repair protein RecO [K03584]
* recR (ECNIH2_06145): recombination protein RecR [K06187]
* recA (ECNIH2_17890): recombinase A [K03553]
* ECNIH2_23330: DNA polymerase I [K02335; EC 2.7.7.7]
* ruvA (ECNIH2_13480): ATP-dependent DNA helicase RuvA [K03550]
* ECNIH2_13475: ATP-dependent DNA helicase RuvB [K03551; EC 5.6.2.4]
* ruvC (ECNIH2_13485): Holliday junction resolvase [K01159; EC 3.1.21.10]
* ECNIH2_01165: ATP-dependent DNA helicase RecG [K03655; EC 5.6.2.4]
* recB (ECNIH2_18420): exonuclease V subunit beta [K03582; EC 3.1.11.5]
* recC (ECNIH2_18430): exonuclease V subunit gamma [K03583; EC 3.1.11.5]
* recD (ECNIH2_18415): exonuclease V subunit alpha [K03581; EC 3.1.11.5]
* dnaE (ECNIH2_05070): DNA polymerase III subunit alpha [K02337; EC 2.7.7.7]
* ECNIH2_00215: DNA polymerase III subunit beta [K02338; EC 2.7.7.7]
* ECNIH2_06135: DNA polymerase III subunits gamma and tau [K02343; EC 2.7.7.7]
* holA (ECNIH2_07010): DNA polymerase III subunit delta [K02340; EC 2.7.7.7]
* ECNIH2_09225: DNA polymerase III subunit delta' [K02341; EC 2.7.7.7]
* ECNIH2_05230: DNA polymerase III subunit epsilon [K02342; EC 2.7.7.7]
* ECNIH2_25060: exonuclease [K02342; EC 2.7.7.7]
* ECNIH2_14420: DNA polymerase III subunit theta [K02345; EC 2.7.7.7]
* ECNIH2_13395: DNA polymerase III subunit theta [K02345; EC 2.7.7.7]
* ECNIH2_20865: DNA polymerase III subunit chi [K02339; EC 2.7.7.7]
* ECNIH2_04060: DNA polymerase III subunit psi [K02344; EC 2.7.7.7]
* ECNIH2_22930: primosome assembly protein PriA [K04066; EC 5.6.2.4]
* ECNIH2_03170: primosomal replication protein N [K02686]
* ECNIH2_06120: primosomal replication protein N'' [K04067]
* ECNIH2_03980: primosomal protein DnaI [K02317]
